One subsystem of E. coli iJR904 (bioasp/meneco-pp), a genome-scale metabolic model of an organism or community that the file does not name: 12 reactions.
The model file names no subsystems; reactions are grouped by the subsystem or pathway that their identifiers have in BiGG, VMH, KEGG or MetaCyc, so a group may be only a fragment of its pathway.

reaction | equation | compartment | EC | gene rule | PMID
2-aceto-2-hydroxybutanoate synthase | 2-Oxobutanoate + H+ + Pyruvate -> CO2 + (S)-2-Aceto-2-hydroxybutanoate | cytosol | 2.2.1.6 | - | -
Ketol-acid reductoisomerase (2-Acetolactate) | (S)-2-Aceto-2-hydroxybutanoate + H+ + Nicotinamide adenine dinucleotide phosphate - reduced <-> Nicotinamide adenine dinucleotide phosphate + (R)-2,3-Dihydroxy-3-methylpentanoate | cytosol | 1.1.1.86 | - | -
Dihydroxy-acid dehydratase (2,3-dihydroxy-3-methylpentanoate) | (R)-2,3-Dihydroxy-3-methylpentanoate -> H2O + (S)-3-Methyl-2-oxopentanoate | cytosol | 4.2.1.9 | - | -
Isoleucine transaminase | 2-Oxoglutarate + ile-L <-> glu-L + (S)-3-Methyl-2-oxopentanoate | cytosol | 2.6.1.42 | - | -
Leucine transaminase (irreversible) | 4-Methyl-2-oxopentanoate + glu-L -> leu-L + 2-Oxoglutarate | cytosol | 2.6.1.42, 2.6.1.6, 2.6.1.67 | - | -
Valine transaminase | 2-Oxoglutarate + val-L <-> glu-L + 3-Methyl-2-oxobutanoate | cytosol | 2.6.1.42, 2.6.1.6 | - | -
2-isopropylmalate synthase | 3-Methyl-2-oxobutanoate + Acetyl-CoA + H2O -> H+ + 3-Carboxy-3-hydroxy-4-methylpentanoate + Coenzyme A | cytosol | 2.3.3.13 | - | -
Acetolactate synthase | H+ + 2 Pyruvate -> CO2 + (S)-2-Acetolactate | cytosol | 2.2.1.6 | - | -
Ketol-acid reductoisomerase (2,3-dihydroxy-3-methylbutanoate) | (R)-2,3-Dihydroxy-3-methylbutanoate + Nicotinamide adenine dinucleotide phosphate <-> H+ + Nicotinamide adenine dinucleotide phosphate - reduced + (S)-2-Acetolactate | cytosol | 1.1.1.383, 1.1.1.86 | - | -
3-isopropylmalate dehydrogenase | 3-Carboxy-2-hydroxy-4-methylpentanoate + Nicotinamide adenine dinucleotide -> H+ + 3-Carboxy-4-methyl-2-oxopentanoate + Nicotinamide adenine dinucleotide - reduced | cytosol | 1.1.1.85 | - | -
2-Oxo-4-methyl-3-carboxypentanoate decarboxylation | 3-Carboxy-4-methyl-2-oxopentanoate + H+ -> CO2 + 4-Methyl-2-oxopentanoate | cytosol | 1.1.1.85 | - | -
3-isopropylmalate dehydratase | 3-Carboxy-2-hydroxy-4-methylpentanoate <-> 2-Isopropylmaleate + H2O | cytosol | 4.2.1.33 | - | -

Subsystem: Valine, leucine, and isoleucine metabolism